AGORA 1.03 Streptococcus sanguinis SK36: Glutamate metabolism
Organism: Streptococcus sanguinis SK36
5 reactions and 4 genes.

1. glutamate racemase (GLUR), EC 5.1.1.3
   D-Glutamate <=> L-glutamate(1-)  (cytosol)
   Genes: 388919.8.peg.1580

2. L-Alanine Transaminase (ALATA_L), EC 2.6.1.2
   2-Oxoglutarate + L-alanine <=> L-glutamate(1-) + pyruvate  (cytosol)
   Genes: 388919.8.peg.507

3. Glutamine Synthetase (GLNS), EC 6.3.1.2
   ATP + L-glutamate(1-) + Ammonium => ADP + L-glutamine + H+ + phosphate  (cytosol)
   Genes: 388919.8.peg.270

4. glutamate dehydrogenase (NADP) (GLUDy), EC 1.4.1.13, 1.4.1.3, 1.4.1.4
   L-glutamate(1-) + H2O + NADP+ <=> 2-Oxoglutarate + H+ + NADPH + Ammonium  (cytosol)
   Genes: 388919.8.peg.328

5. 1-pyrroline-5-carboxylate dehydrogenase (P5CD), EC 1.2.1.88, 1.5.1.12
   1-Pyrroline-5-carboxylate + 2 H2O + NAD+ => L-glutamate(1-) + H+ + NADH  (cytosol)